Fatty acid synthesis in an organism or community that the file does not name
Subsystem of NT5076 (franciscozorrilla/melanie_screen_GEMs), a genome-scale metabolic model of an organism or community that the file does not name. It holds 14 reactions and 4 genes.
The model file names no subsystems; reactions are grouped by the subsystem or pathway that their identifiers have in BiGG, VMH, KEGG or MetaCyc, so a group may be only a fragment of its pathway.

1. Fatty acid biosynthesis (n-C10:0)
   Acetoacetyl-ACP + 11 H+ + 3 Malonyl-[acyl-carrier protein] + 8 NADPH => 3 Acyl carrier protein + 3 CO2 + Decanoyl-ACP (n-C10:0ACP) + 4 H2O + 8 NADP+  (cytosol)
   Genes: NZ_AAXA02000014_1_34

2. Fatty acid biosynthesis (n-C12:0)
   Decanoyl-ACP (n-C10:0ACP) + 3 H+ + Malonyl-[acyl-carrier protein] + 2 NADPH => Acyl carrier protein + CO2 + Dodecanoyl-ACP (n-C12:0ACP) + H2O + 2 NADP+  (cytosol)
   Genes: NZ_AAXA02000014_1_34

3. Fatty acid biosynthesis (n-C14:0)
   Dodecanoyl-ACP (n-C12:0ACP) + 3 H+ + Malonyl-[acyl-carrier protein] + 2 NADPH => Acyl carrier protein + CO2 + H2O + Myristoyl-ACP (n-C14:0ACP) + 2 NADP+  (cytosol)
   Genes: NZ_AAXA02000014_1_34

4. Fatty acid biosynthesis (n-C16:0)
   3 H+ + Malonyl-[acyl-carrier protein] + Myristoyl-ACP (n-C14:0ACP) + 2 NADPH => Acyl carrier protein + CO2 + H2O + 2 NADP+ + Palmitoyl-ACP (n-C16:0ACP)  (cytosol)
   Genes: NZ_AAXA02000014_1_34

5. Fatty acid biosynthesis (n-C18:0)
   3 H+ + Malonyl-[acyl-carrier protein] + 2 NADPH + Palmitoyl-ACP (n-C16:0ACP) => Acyl carrier protein + CO2 + H2O + 2 NADP+ + Octadecanoyl-ACP (n-C18:0ACP)  (cytosol)
   Genes: NZ_AAXA02000014_1_34

6. Fatty acid biosynthesis (n-C20:0)
   3 H+ + Malonyl-[acyl-carrier protein] + 2 NADPH + Octadecanoyl-ACP (n-C18:0ACP) => Acyl carrier protein + CO2 + H2O + 2 NADP+ + Eicosanoyl-ACP (n-C20:0)  (cytosol)
   Genes: NZ_AAXA02000014_1_34

7. Fatty acid biosynthesis (n-C18:1)
   2 H+ + Malonyl-[acyl-carrier protein] + NADPH + Palmitoyl-ACP (n-C16:0ACP) => Acyl carrier protein + CO2 + H2O + NADP+ + Cis-octadec-11-enoyl-[acyl-carrier protein] (n-C18:1)  (cytosol)
   Genes: NZ_AAXA02000014_1_34

8. KAS HP2
   2 H+ + Malonyl-[acyl-carrier protein] + NADPH + Palmitoyl-ACP (n-C16:0ACP) => (R)-3-Hydroxyoctadecanoyl-[acyl-carrier protein] + Acyl carrier protein + CO2 + NADP+  (cytosol)
   Genes: NZ_AAXA02000014_1_34

9. Fatty acid biosynthesis (n-C16:1)
   2 H+ + Malonyl-[acyl-carrier protein] + Myristoyl-ACP (n-C14:0ACP) + NADPH => Acyl carrier protein + CO2 + H2O + Cis-hexadec-9-enoyl-[acyl-carrier protein] (n-C16:1) + NADP+  (cytosol)
   Genes: NZ_AAXA02000014_1_34

10. KAS HP
   2 H+ + Malonyl-[acyl-carrier protein] + Myristoyl-ACP (n-C14:0ACP) + NADPH => R-3-hydroxypalmitoyl-[acyl-carrier protein] + Acyl carrier protein + CO2 + NADP+  (cytosol)
   Genes: NZ_AAXA02000014_1_34

11. Fatty acid biosynthesis (n-C14:1)
   Dodecanoyl-ACP (n-C12:0ACP) + 2 H+ + Malonyl-[acyl-carrier protein] + NADPH => Acyl carrier protein + CO2 + H2O + NADP+ + Cis-tetradec-7-enoyl-[acyl-carrier protein] (n-C14:1)  (cytosol)
   Genes: NZ_AAXA02000014_1_34

12. B-ketoacyl synthetase (octadecanoate), EC 2.3.1.41
   Acetyl-CoA + 23 H+ + 8 Malonyl-CoA + 16 NADPH => 8 CO2 + 9 CoA + 7 H2O + 16 NADP+ + Octadecanoate (n-C18:0)  (cytosol)
   Genes: (NZ_AAXA02000014_1_33 and NZ_AAXA02000014_1_34 and NZ_AAXA02000014_1_35) or (NZ_AAXA02000014_1_33 and NZ_AAXA02000014_1_34 and NZ_AAXA02000014_1_35 and NZ_AAXA02000014_1_37)

13. B-ketoacyl synthetase (n-C18:1)
   Acetyl-CoA + 22 H+ + 8 Malonyl-CoA + 15 NADPH => 8 CO2 + 9 CoA + 7 H2O + 15 NADP+ + Octadecenoate (n-C18:1)  (cytosol)
   Genes: (NZ_AAXA02000014_1_33 and NZ_AAXA02000014_1_34 and NZ_AAXA02000014_1_35) or (NZ_AAXA02000014_1_33 and NZ_AAXA02000014_1_34 and NZ_AAXA02000014_1_35 and NZ_AAXA02000014_1_37)

14. B-ketoacyl synthetase (n-C16:1)
   Acetyl-CoA + 19 H+ + 7 Malonyl-CoA + 13 NADPH => 7 CO2 + 8 CoA + 6 H2O + Hexadecenoate (n-C16:1) + 13 NADP+  (cytosol)
   Genes: (NZ_AAXA02000014_1_33 and NZ_AAXA02000014_1_34 and NZ_AAXA02000014_1_35) or (NZ_AAXA02000014_1_33 and NZ_AAXA02000014_1_34 and NZ_AAXA02000014_1_35 and NZ_AAXA02000014_1_37)